Pathway: Biosynthesis of amino acids - Cajanus cajan (pigeon pea)
KEGG pathway ccaj01230
Organism: Cajanus cajan (pigeon pea) (Eukaryotes > Plants > Eudicots > Pea family)
Derived from the reference map by orthology, which does not show that the pathway is active here.
Class: Pathway map

Valine/isoleucine biosynthesis, pyruvate => valine / 2-oxobutanoate => isoleucine (module M00019, complete in this genome)
(1) Pyruvate => (S)-2-Acetolactate. (S)-2-Acetolactate + CO2 <=> 2 Pyruvate (R00226, EC 2.2.1.6). Catalysed by acetolactate synthase I/II/III large subunit: 109797293, 109804367; acetolactate synthase I/III small subunit: 109803230.
(2) (S)-2-Acetolactate <=> 3-Hydroxy-3-methyl-2-oxobutanoic acid (R05071, EC 1.1.1.86). Catalysed by ketol-acid reductoisomerase: 109810416, 109813274.
(3) 3-Hydroxy-3-methyl-2-oxobutanoic acid => (R)-2,3-Dihydroxy-3-methylbutanoate. (R)-2,3-Dihydroxy-3-methylbutanoate + NADP+ <=> 3-Hydroxy-3-methyl-2-oxobutanoic acid + NADPH + H+ (R04440, EC 1.1.1.86). Catalysed by ketol-acid reductoisomerase: 109810416, 109813274.
- Alternative to steps 2-3: (S)-2-Acetolactate => (R)-2,3-Dihydroxy-3-methylbutanoate. (R)-2,3-Dihydroxy-3-methylbutanoate + NADP+ <=> (S)-2-Acetolactate + NADPH + H+ (R04439, EC 1.1.1.86). Catalysed by ketol-acid reductoisomerase: 109810416, 109813274.
(4) (R)-2,3-Dihydroxy-3-methylbutanoate => 3-Methyl-2-oxobutanoic acid. (R)-2,3-Dihydroxy-3-methylbutanoate <=> 3-Methyl-2-oxobutanoic acid + H2O (R04441, EC 4.2.1.9). Catalysed by dihydroxy-acid dehydratase: 109795469.
(5) 3-Methyl-2-oxobutanoic acid <=> L-Valine. L-Valine + 2-Oxoglutarate <=> 3-Methyl-2-oxobutanoic acid + L-Glutamate (R01214, EC 2.6.1.42). Catalysed by branched-chain amino acid aminotransferase: 109792171, 109797063, 109808771, 109809718, 109809943.
(6) New starting compound: 2-Oxobutanoate => (S)-2-Aceto-2-hydroxybutanoate. Pyruvate + 2-Oxobutanoate <=> (S)-2-Aceto-2-hydroxybutanoate + CO2 (R08648, EC 2.2.1.6). Catalysed by acetolactate synthase I/II/III large subunit: 109797293, 109804367; acetolactate synthase I/III small subunit: 109803230.
(7) (S)-2-Aceto-2-hydroxybutanoate <=> (R)-3-Hydroxy-3-methyl-2-oxopentanoate (R05069, EC 1.1.1.86). Catalysed by ketol-acid reductoisomerase: 109810416, 109813274.
(8) (R)-3-Hydroxy-3-methyl-2-oxopentanoate => (R)-2,3-Dihydroxy-3-methylpentanoate. (R)-2,3-Dihydroxy-3-methylpentanoate + NADP+ <=> (R)-3-Hydroxy-3-methyl-2-oxopentanoate + NADPH + H+ (R05068, EC 1.1.1.86). Catalysed by ketol-acid reductoisomerase: 109810416, 109813274.
(9) (R)-2,3-Dihydroxy-3-methylpentanoate => (S)-3-Methyl-2-oxopentanoic acid. (R)-2,3-Dihydroxy-3-methylpentanoate <=> (S)-3-Methyl-2-oxopentanoic acid + H2O (R05070, EC 4.2.1.9). Catalysed by dihydroxy-acid dehydratase: 109795469.
(10) (S)-3-Methyl-2-oxopentanoic acid <=> L-Isoleucine. L-Isoleucine + 2-Oxoglutarate <=> (S)-3-Methyl-2-oxopentanoic acid + L-Glutamate (R02199, EC 2.6.1.42). Catalysed by branched-chain amino acid aminotransferase: 109792171, 109797063, 109808771, 109809718, 109809943.

Lysine biosynthesis, DAP aminotransferase pathway, aspartate => lysine (module M00527, complete in this genome)
(1) L-Aspartate => 4-Phospho-L-aspartate. ATP + L-Aspartate <=> ADP + 4-Phospho-L-aspartate (R00480, EC 2.7.2.4). Catalysed by aspartate kinase: 109814628; bifunctional aspartokinase / homoserine dehydrogenase 1: 109807745, 109807968.
(2) 4-Phospho-L-aspartate => L-Aspartate 4-semialdehyde. L-Aspartate 4-semialdehyde + Orthophosphate + NADP+ <=> 4-Phospho-L-aspartate + NADPH + H+ (R02291, EC 1.2.1.11). Catalysed by aspartate-semialdehyde dehydrogenase: 109803603.
(3) L-Aspartate 4-semialdehyde => (2S,4S)-4-Hydroxy-2,3,4,5-tetrahydrodipicolinate. L-Aspartate 4-semialdehyde + Pyruvate <=> (2S,4S)-4-Hydroxy-2,3,4,5-tetrahydrodipicolinate + H2O (R10147, EC 4.3.3.7). Catalysed by 4-hydroxy-tetrahydrodipicolinate synthase: 109802466, DHDPS2 (109802832).
(4) (2S,4S)-4-Hydroxy-2,3,4,5-tetrahydrodipicolinate => 2,3,4,5-Tetrahydrodipicolinate. 2,3,4,5-Tetrahydrodipicolinate + NAD+ + H2O <=> (2S,4S)-4-Hydroxy-2,3,4,5-tetrahydrodipicolinate + NADH + H+ (R04198, EC 1.17.1.8). Catalysed by 4-hydroxy-tetrahydrodipicolinate reductase: 109807480. Alternatively: 2,3,4,5-Tetrahydrodipicolinate + NADP+ + H2O <=> (2S,4S)-4-Hydroxy-2,3,4,5-tetrahydrodipicolinate + NADPH + H+ (R04199, EC 1.17.1.8). Catalysed by 4-hydroxy-tetrahydrodipicolinate reductase: 109807480.
(5) 2,3,4,5-Tetrahydrodipicolinate => LL-2,6-Diaminoheptanedioate. LL-2,6-Diaminoheptanedioate + 2-Oxoglutarate <=> 2,3,4,5-Tetrahydrodipicolinate + L-Glutamate + H2O (R07613, EC 2.6.1.83). Catalysed by LL-diaminopimelate aminotransferase: 109805257, AGD2 (109808448), 109814807.
(6) LL-2,6-Diaminoheptanedioate <=> meso-2,6-Diaminoheptanedioate (R02735, EC 5.1.1.7). Catalysed by diaminopimelate epimerase: 109797124.
(7) meso-2,6-Diaminoheptanedioate => L-Lysine. meso-2,6-Diaminoheptanedioate <=> L-Lysine + CO2 (R00451, EC 4.1.1.20). Catalysed by diaminopimelate decarboxylase: 109797590.

Histidine biosynthesis, PRPP => histidine (module M00026, complete in this genome)
(1) 5-Phospho-alpha-D-ribose 1-diphosphate => 1-(5-Phospho-D-ribosyl)-ATP. 1-(5-Phospho-D-ribosyl)-ATP + Diphosphate <=> ATP + 5-Phospho-alpha-D-ribose 1-diphosphate (R01071, EC 2.4.2.17). Catalysed by ATP phosphoribosyltransferase: 109804198.
(2) 1-(5-Phospho-D-ribosyl)-ATP => Phosphoribosyl-AMP. 1-(5-Phospho-D-ribosyl)-ATP + H2O <=> Phosphoribosyl-AMP + Diphosphate (R04035, EC 3.6.1.31). Catalysed by phosphoribosyl-AMP cyclohydrolase / phosphoribosyl-ATP pyrophosphohydrolase: 109789639, 109794896, 109802925.
(3) Phosphoribosyl-AMP => 5-(5-Phospho-D-ribosylaminoformimino)-1-(5-phosphoribosyl)-imidazole-4-carboxamide. Phosphoribosyl-AMP + H2O <=> 5-(5-Phospho-D-ribosylaminoformimino)-1-(5-phosphoribosyl)-imidazole-4-carboxamide (R04037, EC 3.5.4.19). Catalysed by phosphoribosyl-AMP cyclohydrolase / phosphoribosyl-ATP pyrophosphohydrolase: 109789639, 109794896, 109802925.
(4) 5-(5-Phospho-D-ribosylaminoformimino)-1-(5-phosphoribosyl)-imidazole-4-carboxamide <=> N-(5'-Phospho-D-1'-ribulosylformimino)-5-amino-1-(5''-phospho-D-ribosyl)-4-imidazolecarboxamide (R04640, EC 5.3.1.16). Catalysed by phosphoribosylformimino-5-aminoimidazole carboxamide ribotide isomerase: APG10 (109807318).
(5) N-(5'-Phospho-D-1'-ribulosylformimino)-5-amino-1-(5''-phospho-D-ribosyl)-4-imidazolecarboxamide => D-erythro-1-(Imidazol-4-yl)glycerol 3-phosphate. N-(5'-Phospho-D-1'-ribulosylformimino)-5-amino-1-(5''-phospho-D-ribosyl)-4-imidazolecarboxamide + L-Glutamine <=> D-erythro-1-(Imidazol-4-yl)glycerol 3-phosphate + 1-(5'-Phosphoribosyl)-5-amino-4-imidazolecarboxamide + L-Glutamate (R04558, EC 4.3.2.10). Catalysed by imidazole glycerol-phosphate synthase: AT-HF (109811300).
(6) D-erythro-1-(Imidazol-4-yl)glycerol 3-phosphate => 3-(Imidazol-4-yl)-2-oxopropyl phosphate. D-erythro-1-(Imidazol-4-yl)glycerol 3-phosphate <=> 3-(Imidazol-4-yl)-2-oxopropyl phosphate + H2O (R03457, EC 4.2.1.19). Catalysed by imidazoleglycerol-phosphate dehydratase: 109817539.
(7) 3-(Imidazol-4-yl)-2-oxopropyl phosphate => L-Histidinol phosphate. L-Histidinol phosphate + 2-Oxoglutarate <=> 3-(Imidazol-4-yl)-2-oxopropyl phosphate + L-Glutamate (R03243, EC 2.6.1.9). Catalysed by histidinol-phosphate aminotransferase: 109804373.
(8) L-Histidinol phosphate => L-Histidinol. L-Histidinol phosphate + H2O <=> L-Histidinol + Orthophosphate (R03013, EC 3.1.3.15). Catalysed by inositol-phosphate phosphatase / L-galactose 1-phosphate phosphatase / histidinol-phosphatase: IMPL2 (109788874).
(9) L-Histidinol => L-Histidinal. L-Histidinol + NAD+ <=> L-Histidinal + NADH + H+ (R03012, EC 1.1.1.23). Catalysed by histidinol dehydrogenase: 109811473, 109813211.
(10) L-Histidinal => L-Histidine. L-Histidinal + H2O + NAD+ <=> L-Histidine + NADH + H+ (R01163, EC 1.1.1.23). Catalysed by histidinol dehydrogenase: 109811473, 109813211.

Shikimate pathway, phosphoenolpyruvate + erythrose-4P => chorismate (module M00022, complete in this genome)
(1) Phosphoenolpyruvate + D-Erythrose 4-phosphate => 2-Dehydro-3-deoxy-D-arabino-heptonate 7-phosphate. Phosphoenolpyruvate + D-Erythrose 4-phosphate + H2O <=> 2-Dehydro-3-deoxy-D-arabino-heptonate 7-phosphate + Orthophosphate (R01826, EC 2.5.1.54). Catalysed by 3-deoxy-7-phosphoheptulonate synthase: 109804360, 109815134, 109816983.
(2) 2-Dehydro-3-deoxy-D-arabino-heptonate 7-phosphate => 3-Dehydroquinate. 2-Dehydro-3-deoxy-D-arabino-heptonate 7-phosphate <=> 3-Dehydroquinate + Orthophosphate (R03083, EC 4.2.3.4). Catalysed by 3-dehydroquinate synthase: 109800929.
(3) 3-Dehydroquinate => 3-Dehydroshikimate. 3-Dehydroquinate <=> 3-Dehydroshikimate + H2O (R03084, EC 4.2.1.10). Catalysed by 3-dehydroquinate dehydratase / shikimate dehydrogenase: 109789911, 109789924, 109794534, 109803351, MEE32 (109805092), 109812186.
(4) 3-Dehydroshikimate => Shikimate. Shikimate + NADP+ <=> 3-Dehydroshikimate + NADPH + H+ (R02413, EC 1.1.1.25). Catalysed by 3-dehydroquinate dehydratase / shikimate dehydrogenase: 109789911, 109789924, 109794534, 109803351, MEE32, 109812186.
(5) Shikimate => Shikimate 3-phosphate. ATP + Shikimate <=> ADP + Shikimate 3-phosphate (R02412, EC 2.7.1.71). Catalysed by shikimate kinase: SK1 (109791914), 109796121.
(6) Shikimate 3-phosphate => 5-O-(1-Carboxyvinyl)-3-phosphoshikimate. Phosphoenolpyruvate + Shikimate 3-phosphate <=> Orthophosphate + 5-O-(1-Carboxyvinyl)-3-phosphoshikimate (R03460, EC 2.5.1.19). Catalysed by 3-phosphoshikimate 1-carboxyvinyltransferase: 109794553.
(7) 5-O-(1-Carboxyvinyl)-3-phosphoshikimate => Chorismate. 5-O-(1-Carboxyvinyl)-3-phosphoshikimate <=> Chorismate + Orthophosphate (R01714, EC 4.2.3.5). Catalysed by chorismate synthase: EMB1144 (109815296).

Methionine biosynthesis, aspartate => homoserine => methionine (module M00017, complete in this genome)
(1) L-Aspartate => 4-Phospho-L-aspartate. Reaction R00480 (109814628, 109807745, 109807968), as in step 1 of module M00527.
(2) 4-Phospho-L-aspartate => L-Aspartate 4-semialdehyde. Reaction R02291 (109803603), as in step 2 of module M00527.
(3) L-Aspartate 4-semialdehyde => L-Homoserine. L-Homoserine + NAD+ <=> L-Aspartate 4-semialdehyde + NADH + H+ (R01773, EC 1.1.1.3). Catalysed by bifunctional aspartokinase / homoserine dehydrogenase 1: 109807745, 109807968. Alternatively: L-Homoserine + NADP+ <=> L-Aspartate 4-semialdehyde + NADPH + H+ (R01775, EC 1.1.1.3). Catalysed by bifunctional aspartokinase / homoserine dehydrogenase 1: 109807745, 109807968.
(4) L-Homoserine => O-Succinyl-L-homoserine. Reaction R01777. No gene is listed for this step.
(5) O-Succinyl-L-homoserine => L-Cystathionine. Reaction R03260. No gene is listed for this step.
(6) From the product of step 3: L-Homoserine => O-Phospho-L-homoserine. ATP + L-Homoserine <=> ADP + O-Phospho-L-homoserine (R01771, EC 2.7.1.39). Catalysed by homoserine kinase: 109819277.
(7) O-Phospho-L-homoserine => L-Cystathionine. O-Phospho-L-homoserine + L-Cysteine <=> L-Cystathionine + Orthophosphate (R13363, EC 2.5.1.160). Catalysed by plant cystathionine gamma-synthase: MTO1 (109802197).
(8) L-Cystathionine => L-Homocysteine. L-Cystathionine + H2O <=> L-Homocysteine + Ammonia + Pyruvate (R01286, EC 4.4.1.13). Catalysed by cysteine-S-conjugate beta-lyase: CBL (109815629).
(9) L-Homocysteine => L-Methionine. 5-Methyltetrahydropteroyltri-L-glutamate + L-Homocysteine <=> Tetrahydropteroyltri-L-glutamate + L-Methionine (R04405, EC 2.1.1.14). Catalysed by 5-methyltetrahydropteroyltriglutamate--homocysteine methyltransferase: 109805702, 109808534, 109819184.

Tryptophan biosynthesis, chorismate => tryptophan (module M00023, complete in this genome)
(1) Chorismate => Anthranilate. Chorismate + Ammonia <=> Anthranilate + Pyruvate + H2O (R00985, EC 4.1.3.27). Catalysed by anthranilate synthase component I: 109795734, 109797069, 109798399; anthranilate synthase component II: 109793329. Alternatively: Chorismate + L-Glutamine <=> Anthranilate + Pyruvate + L-Glutamate (R00986, EC 4.1.3.27). Catalysed by anthranilate synthase component I: 109795734, 109797069, 109798399; anthranilate synthase component II: 109793329.
(2) Anthranilate => N-(5-Phospho-D-ribosyl)anthranilate. N-(5-Phospho-D-ribosyl)anthranilate + Diphosphate <=> Anthranilate + 5-Phospho-alpha-D-ribose 1-diphosphate (R01073, EC 2.4.2.18). Catalysed by anthranilate phosphoribosyltransferase: TRP1 (109811777).
(3) N-(5-Phospho-D-ribosyl)anthranilate <=> 1-(2-Carboxyphenylamino)-1-deoxy-D-ribulose 5-phosphate (R03509, EC 5.3.1.24). Catalysed by phosphoribosylanthranilate isomerase: 109807173, 109808554, 109808806, 109812569.
(4) 1-(2-Carboxyphenylamino)-1-deoxy-D-ribulose 5-phosphate => Indoleglycerol phosphate. 1-(2-Carboxyphenylamino)-1-deoxy-D-ribulose 5-phosphate <=> Indoleglycerol phosphate + CO2 + H2O (R03508, EC 4.1.1.48). Catalysed by indole-3-glycerol phosphate synthase: 109807228.
(5) Indoleglycerol phosphate => L-Tryptophan. L-Serine + Indoleglycerol phosphate <=> L-Tryptophan + D-Glyceraldehyde 3-phosphate + H2O (R02722, EC 4.2.1.20). Catalysed by tryptophan synthase alpha chain: 109809372; tryptophan synthase beta chain: 109805060, 109805245; tryptophan synthase beta chain: TSBTYPE2 (109818793).

Ornithine biosynthesis, glutamate => ornithine (module M00028, complete in this genome)
(1) L-Glutamate => N-Acetyl-L-glutamate. Acetyl-CoA + L-Glutamate <=> CoA + N-Acetyl-L-glutamate (R00259, EC 2.3.1.1). Catalysed by glutamate N-acetyltransferase / amino-acid N-acetyltransferase: 109795095; amino-acid N-acetyltransferase: 109811128, 109814912.
(2) N-Acetyl-L-glutamate => N-Acetyl-L-glutamate 5-phosphate. ATP + N-Acetyl-L-glutamate <=> ADP + N-Acetyl-L-glutamate 5-phosphate (R02649, EC 2.7.2.8). Catalysed by acetylglutamate kinase: NAGK (109808881).
(3) N-Acetyl-L-glutamate 5-phosphate => N-Acetyl-L-glutamate 5-semialdehyde. N-Acetyl-L-glutamate 5-semialdehyde + Orthophosphate + NADP+ <=> N-Acetyl-L-glutamate 5-phosphate + NADPH + H+ (R03443, EC 1.2.1.38). Catalysed by N-acetyl-gamma-glutamyl-phosphate reductase: 109800313.
(4) N-Acetyl-L-glutamate 5-semialdehyde => N-Acetylornithine. N-Acetylornithine + 2-Oxoglutarate <=> N-Acetyl-L-glutamate 5-semialdehyde + L-Glutamate (R02283, EC 2.6.1.11). Catalysed by acetylornithine aminotransferase: WIN1 (109787888).
(5) N-Acetylornithine => L-Ornithine. N-Acetylornithine + H2O <=> Acetate + L-Ornithine (R00669, EC 3.5.1.14, 3.5.1.16). Catalysed by acetylornithine deacetylase: 109800630; aminoacylase: AQI (109815996), 109817938. Alternatively: N-Acetylornithine + L-Glutamate <=> L-Ornithine + N-Acetyl-L-glutamate (R02282, EC 2.3.1.35). Catalysed by glutamate N-acetyltransferase / amino-acid N-acetyltransferase: 109795095.

Glycolysis, core module involving three-carbon compounds (module M00002, complete in this genome)
(1) Glycerone phosphate <=> D-Glyceraldehyde 3-phosphate. D-Glyceraldehyde 3-phosphate <=> Glycerone phosphate (R01015, EC 5.3.1.1). Catalysed by triosephosphate isomerase (TIM): TIM (109797724), TPI (109806686).
(2) D-Glyceraldehyde 3-phosphate <=> 3-Phospho-D-glyceroyl phosphate. D-Glyceraldehyde 3-phosphate + Orthophosphate + NAD+ <=> 3-Phospho-D-glyceroyl phosphate + NADH + H+ (R01061, EC 1.2.1.12). Catalysed by glyceraldehyde 3-phosphate dehydrogenase (phosphorylating): 109791482, 109796030, 109796067, 109796068, 109797918, 109809239, 109810086.
(3) 3-Phospho-D-glyceroyl phosphate <=> 3-Phospho-D-glycerate. ATP + 3-Phospho-D-glycerate <=> ADP + 3-Phospho-D-glyceroyl phosphate (R01512, EC 2.7.2.3). Catalysed by phosphoglycerate kinase: 109792930, 109792931, 109813257.
(4) 3-Phospho-D-glycerate <=> 2-Phospho-D-glycerate. 2-Phospho-D-glycerate <=> 3-Phospho-D-glycerate (R01518, EC 5.4.2.11, 5.4.2.12). Catalysed by 2,3-bisphosphoglycerate-dependent phosphoglycerate mutase: 109791894, 109792874, 109810761, 109816372; 2,3-bisphosphoglycerate-independent phosphoglycerate mutase: 109818417; 2,3-bisphosphoglycerate-dependent phosphoglycerate mutase: 109803817, 109804569.
(5) 2-Phospho-D-glycerate <=> Phosphoenolpyruvate. 2-Phospho-D-glycerate <=> Phosphoenolpyruvate + H2O (R00658, EC 4.2.1.11). Catalysed by enolase 1/2/3: 109792602, 109797649, ENO1 (109800020), ENOC (109817376).
(6) Phosphoenolpyruvate => Pyruvate. ATP + Pyruvate <=> ADP + Phosphoenolpyruvate (R00200, EC 2.7.1.40). Catalysed by pyruvate kinase: 109787759, 109789442, 109795043, 109795302, 109795505, 109796871, 109801384, 109808229, PKP-ALPHA (109808815), 109812545, 109813735, 109818531, 109818694.

Pentose phosphate pathway, non-oxidative phase, fructose-6P => ribose-5P (module M00007, complete in this genome)
(1) D-Fructose 6-phosphate + D-Glyceraldehyde 3-phosphate <=> D-Erythrose 4-phosphate + D-Xylulose 5-phosphate (R01067, EC 2.2.1.1). Catalysed by transketolase: 109795928, 109815128.
(2) D-Erythrose 4-phosphate + D-Fructose 6-phosphate <=> Sedoheptulose 7-phosphate + D-Glyceraldehyde 3-phosphate. Sedoheptulose 7-phosphate + D-Glyceraldehyde 3-phosphate <=> D-Erythrose 4-phosphate + D-Fructose 6-phosphate (R08575, EC 2.2.1.2). Catalysed by transaldolase: TRA2 (109802280), 109807827, 109813681.
(3) Sedoheptulose 7-phosphate + D-Glyceraldehyde 3-phosphate <=> D-Ribose 5-phosphate + D-Xylulose 5-phosphate (R01641, EC 2.2.1.1). Catalysed by transketolase: 109795928, 109815128.
(4) D-Xylulose 5-phosphate <=> D-Ribulose 5-phosphate. D-Ribulose 5-phosphate <=> D-Xylulose 5-phosphate (R01529, EC 5.1.3.1). Catalysed by ribulose-phosphate 3-epimerase: RPE (109807605), 109817121, 109817122, 109817125.
(5) D-Ribulose 5-phosphate <=> D-Ribose 5-phosphate. D-Ribose 5-phosphate <=> D-Ribulose 5-phosphate (R01056, EC 5.3.1.6). Catalysed by ribose 5-phosphate isomerase A: RPI2 (109795167), EMB3119 (109795838), 109804557.

Citrate cycle, first carbon oxidation, oxaloacetate => 2-oxoglutarate (module M00010, complete in this genome)
(1) Oxaloacetate + Acetyl-CoA => Citrate. Citrate + CoA <=> Acetyl-CoA + H2O + Oxaloacetate (R00351, EC 2.3.3.1). Catalysed by citrate synthase: 109788936, ATCS (109806129), 109814674.
(2) Citrate => Isocitrate. Citrate <=> cis-Aconitate + H2O (R01325, EC 4.2.1.3). Catalysed by aconitate hydratase: ACO1 (109800138), 109814233, 109817391. Then: Isocitrate <=> cis-Aconitate + H2O (R01900, EC 4.2.1.3). Catalysed by aconitate hydratase: ACO1, 109814233, 109817391. Alternatively: Citrate <=> Isocitrate (R01324, EC 4.2.1.3). Catalysed by aconitate hydratase: ACO1, 109814233, 109817391.
(3) Isocitrate => 2-Oxoglutarate. Isocitrate + NADP+ <=> Oxalosuccinate + NADPH + H+ (R01899, EC 1.1.1.42). Catalysed by isocitrate dehydrogenase: 109792495, 109807897, CICDH (109814168). Then: Oxalosuccinate <=> 2-Oxoglutarate + CO2 (R00268, EC 1.1.1.42). Catalysed by isocitrate dehydrogenase: 109792495, 109807897, CICDH. Alternatively: Isocitrate + NADP+ <=> 2-Oxoglutarate + CO2 + NADPH + H+ (R00267, EC 1.1.1.42). Catalysed by isocitrate dehydrogenase: 109792495, 109807897, CICDH. Alternatively: Isocitrate + NAD+ <=> 2-Oxoglutarate + CO2 + NADH + H+ (R00709, EC 1.1.1.41). Catalysed by isocitrate dehydrogenase (NAD+): 109800145, IDH-V (109800726), 109815389, 109819281.

Phenylalanine biosynthesis, chorismate => arogenate => phenylalanine (module M00910, complete in this genome)
(1) Chorismate <=> Prephenate (R01715, EC 5.4.99.5). Catalysed by chorismate mutase: 109788131, 109790645, 109801783, CM3 (109802465), 109817117.
(2) Prephenate => L-Arogenate. Oxaloacetate + L-Arogenate <=> L-Aspartate + Prephenate (R01731, EC 2.6.1.78). Catalysed by bifunctional aspartate aminotransferase and glutamate/aspartate-prephenate aminotransferase: 109800268, AAT (109816378). Alternatively: L-Arogenate + 2-Oxoglutarate <=> Prephenate + L-Glutamate (R07276, EC 2.6.1.79). Catalysed by bifunctional aspartate aminotransferase and glutamate/aspartate-prephenate aminotransferase: 109800268, AAT.
(3) L-Arogenate => L-Phenylalanine. L-Arogenate <=> L-Phenylalanine + H2O + CO2 (R00691, EC 4.2.1.51, 4.2.1.91). Catalysed by arogenate/prephenate dehydratase: 109798632, 109798661, 109804231, ADT1 (109808467), 109811599, 109817397.

Serine biosynthesis, glycerate-3P => serine (module M00020, complete in this genome)
(1) 3-Phospho-D-glycerate <=> 3-Phosphonooxypyruvate. 3-Phospho-D-glycerate + NAD+ <=> 3-Phosphonooxypyruvate + NADH + H+ (R01513, EC 1.1.1.95). Catalysed by D-3-phosphoglycerate dehydrogenase / 2-oxoglutarate reductase: 109795032, 109807040, 109812684.
(2) 3-Phosphonooxypyruvate <=> O-Phospho-L-serine. O-Phospho-L-serine + 2-Oxoglutarate <=> 3-Phosphonooxypyruvate + L-Glutamate (R04173, EC 2.6.1.52). Catalysed by phosphoserine aminotransferase: 109798642, 109801192.
(3) O-Phospho-L-serine => L-Serine. O-Phospho-L-serine + H2O <=> L-Serine + Orthophosphate (R00582, EC 3.1.3.3). Catalysed by phosphoserine phosphatase: PSP (109815964).

Proline biosynthesis, glutamate => proline (module M00015, complete in this genome)
(1) L-Glutamate => L-Glutamyl 5-phosphate. ATP + L-Glutamate <=> ADP + L-Glutamyl 5-phosphate (R00239, EC 2.7.2.11). Catalysed by delta-1-pyrroline-5-carboxylate synthetase: P5CS1 (109788034), 109793193, 109798886, 109800085.
(2) L-Glutamyl 5-phosphate => L-Glutamate 5-semialdehyde. L-Glutamate 5-semialdehyde + Orthophosphate + NADP+ <=> L-Glutamyl 5-phosphate + NADPH + H+ (R03313, EC 1.2.1.41). Catalysed by delta-1-pyrroline-5-carboxylate synthetase: P5CS1, 109793193, 109798886, 109800085.
(3) L-Glutamate 5-semialdehyde => (S)-1-Pyrroline-5-carboxylate. L-Glutamate 5-semialdehyde <=> (S)-1-Pyrroline-5-carboxylate + H2O (R03314). Non-enzymatic.
(4) (S)-1-Pyrroline-5-carboxylate => L-Proline. L-Proline + NADP+ <=> (S)-1-Pyrroline-5-carboxylate + NADPH + H+ (R01251, EC 1.5.1.2). Catalysed by pyrroline-5-carboxylate reductase: P5CR (109815623).

Arginine biosynthesis, ornithine => arginine (module M00844, complete in this genome)
(1) Carbamoyl phosphate + L-Ornithine => L-Citrulline. Carbamoyl phosphate + L-Ornithine <=> Orthophosphate + L-Citrulline (R01398, EC 2.1.3.3). Catalysed by ornithine carbamoyltransferase: OTC (109802245).
(2) L-Citrulline + L-Aspartate => N-(L-Arginino)succinate. ATP + L-Citrulline + L-Aspartate <=> AMP + Diphosphate + N-(L-Arginino)succinate (R01954, EC 6.3.4.5). Catalysed by argininosuccinate synthase: 109801139, 109801225.
(3) N-(L-Arginino)succinate => L-Arginine + Fumarate. N-(L-Arginino)succinate <=> Fumarate + L-Arginine (R01086, EC 4.3.2.1). Catalysed by argininosuccinate lyase: 109797205.

Cysteine biosynthesis, serine => cysteine (module M00021, complete in this genome)
(1) L-Serine => O-Acetyl-L-serine. L-Serine + Acetyl-CoA <=> O-Acetyl-L-serine + CoA (R00586, EC 2.3.1.30). Catalysed by serine O-acetyltransferase: 109788142, 109788323, 109798522, 109800881, SERAT1;1 (109808317).
(2) O-Acetyl-L-serine + Hydrogen sulfide => L-Cysteine. O-Acetyl-L-serine + Hydrogen sulfide <=> L-Cysteine + Acetate (R00897, EC 2.5.1.47). Catalysed by cysteine synthase: 109787939, 109792315, 109792332, 109792795, 109794291, 109803639, 109808446, 109815582; L-3-cyanoalanine synthase/ cysteine synthase: CYSC1 (109802499).

Phenylalanine biosynthesis, chorismate => phenylpyruvate => phenylalanine (module M00024, partly present)
(1) Chorismate => Prephenate. Reaction R01715 (109788131, 109790645, 109801783, CM3, 109817117), as in step 1 of module M00910.
(2) Prephenate => Phenylpyruvate. Prephenate <=> Phenylpyruvate + H2O + CO2 (R01373, EC 4.2.1.51, 4.2.1.91). Catalysed by arogenate/prephenate dehydratase: 109798632, 109798661, 109804231, ADT1, 109811599, 109817397.
(3) Phenylpyruvate => L-Phenylalanine. L-Phenylalanine + 2-Oxoglutarate <=> Phenylpyruvate + L-Glutamate (R00694, EC 2.6.1.1, 2.6.1.9). Catalysed by aspartate aminotransferase, chloroplastic: ASP5 (109815346); histidinol-phosphate aminotransferase: 109804373; aspartate aminotransferase, cytoplasmic: ASP3 (109800915); aspartate aminotransferase, mitochondrial: ASP1 (109799344), 109814125; bifunctional aspartate aminotransferase and glutamate/aspartate-prephenate aminotransferase: 109800268, AAT.

Isoleucine biosynthesis, pyruvate => 2-oxobutanoate (module M00535, partly present)
(1) Pyruvate => (R)-2-Methylmalate. Reaction R07399. No gene is listed for this step.
(2) (R)-2-Methylmalate => 2-Methylmaleate. (R)-2-Methylmalate <=> 2-Methylmaleate + H2O (R03896, EC 4.2.1.35). Catalysed by 3-isopropylmalate/(R)-2-methylmalate dehydratase large subunit: 109793178, 109805289; 3-isopropylmalate/(R)-2-methylmalate dehydratase small subunit: 109808207.
(3) 2-Methylmaleate => D-erythro-3-Methylmalate. 2-Methylmaleate + H2O <=> D-erythro-3-Methylmalate (R03898, EC 4.2.1.35). Catalysed by 3-isopropylmalate/(R)-2-methylmalate dehydratase large subunit: 109793178, 109805289; 3-isopropylmalate/(R)-2-methylmalate dehydratase small subunit: 109808207.
(4) D-erythro-3-Methylmalate => 2-Oxobutanoate. 2-Oxobutanoate + CO2 + NADH + H+ <=> D-erythro-3-Methylmalate + NAD+ (R00994, EC 1.1.1.85). Catalysed by 3-isopropylmalate dehydrogenase: 109807708.

Further reactions
- N-Acetyl-L-citrulline => L-Citrulline. N-Acetyl-L-citrulline + H2O <=> Acetate + L-Citrulline (R09107, EC 3.5.1.16). Catalysed by acetylornithine deacetylase: 109800630.
- L-Threonine => 2-Oxobutanoate. L-Threonine <=> 2-Oxobutanoate + Ammonia (R00996, EC 4.3.1.19). Catalysed by threonine dehydratase: OMR1 (109793745).
- L-Methionine => S-Adenosyl-L-methionine. Orthophosphate + Diphosphate + S-Adenosyl-L-methionine <=> ATP + L-Methionine + H2O (R00177, EC 2.5.1.6). Catalysed by S-adenosylmethionine synthetase: 109788308, MAT3 (109792056), 109796585, 109796681, 109796779, 109805762, MTO3 (109808462), 109808944.
- L-Arginine => L-Ornithine + Urea. L-Arginine + H2O <=> L-Ornithine + Urea (R00551, EC 3.5.3.1). Catalysed by arginase: ARGAH1 (109796549).
- O-Phospho-L-homoserine => L-Threonine. O-Phospho-L-homoserine + H2O <=> L-Threonine + Orthophosphate (R01466, EC 4.2.3.1). Catalysed by threonine synthase: 109806656, 109808088.
- D-Fructose 6-phosphate <=> D-Fructose 1,6-bisphosphate. ATP + D-Fructose 6-phosphate <=> ADP + D-Fructose 1,6-bisphosphate (R00756, EC 2.7.1.11). Catalysed by 6-phosphofructokinase 1: 109796204, 109799663, 109801373, PFK1 (109804172), 109805226, 109807871, 109808294, PFK2 (109811331), 109818373.
- D-Fructose 1,6-bisphosphate <=> D-Glyceraldehyde 3-phosphate. D-Fructose 1,6-bisphosphate <=> Glycerone phosphate + D-Glyceraldehyde 3-phosphate (R01068, EC 4.1.2.13). Catalysed by fructose-bisphosphate aldolase, class I: PDE345 (109788498), 109790705, 109796970, 109798517, 109801978, 109805018, 109808965, 109818034.
- 3-(4-Hydroxyphenyl)pyruvate => L-Tyrosine. L-Tyrosine + 2-Oxoglutarate <=> 3-(4-Hydroxyphenyl)pyruvate + L-Glutamate (R00734, EC 2.6.1.1, 2.6.1.9). Catalysed by aspartate aminotransferase, chloroplastic: ASP5; histidinol-phosphate aminotransferase: 109804373; aspartate aminotransferase, cytoplasmic: ASP3; aspartate aminotransferase, mitochondrial: ASP1, 109814125; bifunctional aspartate aminotransferase and glutamate/aspartate-prephenate aminotransferase: 109800268, AAT.
- L-Arogenate => L-Tyrosine. L-Arogenate + NADP+ <=> L-Tyrosine + CO2 + NADPH + H+ (R00733, EC 1.3.1.78). Catalysed by arogenate dehydrogenase (NADP+), plant: 109808128, 109814142, 109816588.
- D-Ribose 5-phosphate => 5-Phospho-alpha-D-ribose 1-diphosphate. ATP + D-Ribose 5-phosphate <=> AMP + 5-Phospho-alpha-D-ribose 1-diphosphate (R01049, EC 2.7.6.1). Catalysed by ribose-phosphate pyrophosphokinase: 109797547, 109808536.
- 3-Methyl-2-oxobutanoic acid => alpha-Isopropylmalate. alpha-Isopropylmalate + CoA <=> Acetyl-CoA + 3-Methyl-2-oxobutanoic acid + H2O (R01213, EC 2.3.3.13). Catalysed by 2-isopropylmalate synthase: 109792476, 109813593, 109819112.
- alpha-Isopropylmalate => (2R,3S)-3-Isopropylmalate. (2R,3S)-3-Isopropylmalate <=> alpha-Isopropylmalate (R10170, EC 4.2.1.33). Catalysed by 3-isopropylmalate/(R)-2-methylmalate dehydratase large subunit: 109793178, 109805289; 3-isopropylmalate/(R)-2-methylmalate dehydratase small subunit: 109808207.
- (2R,3S)-3-Isopropylmalate => 4-Methyl-2-oxopentanoate. (2R,3S)-3-Isopropylmalate + NAD+ <=> 4-Methyl-2-oxopentanoate + CO2 + NADH + H+ (R10052, EC 1.1.1.85). Catalysed by 3-isopropylmalate dehydrogenase: 109807708.
- L-Aspartate <=> Oxaloacetate. L-Aspartate + 2-Oxoglutarate <=> Oxaloacetate + L-Glutamate (R00355, EC 2.6.1.1). Catalysed by aspartate aminotransferase, chloroplastic: ASP5; aspartate aminotransferase, cytoplasmic: ASP3; aspartate aminotransferase, mitochondrial: ASP1, 109814125.
- L-Aspartate => L-Asparagine. ATP + L-Aspartate + L-Glutamine + H2O <=> AMP + Diphosphate + L-Asparagine + L-Glutamate (R00578, EC 6.3.5.4). Catalysed by asparagine synthase (glutamine-hydrolysing): 109792855, ASN3 (109796872), 109814772.
- L-Glutamate => L-Glutamine. ATP + L-Glutamate + Ammonia <=> ADP + Orthophosphate + L-Glutamine (R00253, EC 6.3.1.2). Catalysed by glutamine synthetase: 109790483, 109809496, GS2 (109814857), 109818547, 109818548.
- L-Threonine <=> Glycine. L-Threonine <=> Glycine + Acetaldehyde (R00751, EC 4.1.2.48). Catalysed by threonine aldolase: THA1 (109793729), 109818199.
- Glycine <=> L-Serine. 5,10-Methylenetetrahydrofolate + Glycine + H2O <=> Tetrahydrofolate + L-Serine (R00945, EC 2.1.2.1). Catalysed by glycine hydroxymethyltransferase: 109797011, SHM3 (109803507), 109803560, 109807918, 109808109, SHM1 (109818644), 109819146.
- L-Serine => Pyruvate. L-Serine <=> Pyruvate + Ammonia (R00220, EC 4.3.1.19). Catalysed by threonine dehydratase: OMR1.
- 2-Oxoglutarate <=> L-Glutamate. L-Alanine + 2-Oxoglutarate <=> Pyruvate + L-Glutamate (R00258, EC 2.6.1.2). Catalysed by alanine transaminase: 109817508; glutamate--glyoxylate aminotransferase: AOAT2 (109800924).
- (S)-1-Pyrroline-5-carboxylate => L-Proline. L-Proline + NAD+ <=> (S)-1-Pyrroline-5-carboxylate + NADH + H+ (R01248, EC 1.5.1.2). Catalysed by pyrroline-5-carboxylate reductase: P5CR.
- O-Phospho-L-serine => L-Cysteine. O-Phospho-L-serine + Hydrogen sulfide <=> L-Cysteine + Orthophosphate (R07274, EC 2.5.1.47). Catalysed by cysteine synthase: 109787939, 109792315, 109792332, 109792795, 109794291, 109803639, 109808446, 109815582.
- O-Acetyl-L-serine => S-Sulfo-L-cysteine. O-Acetyl-L-serine + Thiosulfate <=> S-Sulfo-L-cysteine + Acetate (R03132, EC 2.5.1.144). Catalysed by S-sulfo-L-cysteine synthase (O-acetyl-L-serine-dependent): 109802057.
- L-Histidinol => L-Histidine. L-Histidinol + 2 NAD+ + H2O <=> L-Histidine + 2 NADH + 2 H+ (R01158, EC 1.1.1.23). Catalysed by histidinol dehydrogenase: 109811473, 109813211.
- L-Leucine <=> 4-Methyl-2-oxopentanoate. L-Leucine + 2-Oxoglutarate <=> 4-Methyl-2-oxopentanoate + L-Glutamate (R01090, EC 2.6.1.42). Catalysed by branched-chain amino acid aminotransferase: 109792171, 109797063, 109808771, 109809718, 109809943.

Other genes on the map
- GLT1 (109796810): LOW QUALITY PROTEIN: glutamate synthase [NADH], amyloplastic-like [K00264; EC 1.4.1.14]
- 109814577: glutamate synthase [NADH], amyloplastic isoform X1 [K00264; EC 1.4.1.14]

Modules complete in this genome
- Lysine biosynthesis, DAP aminotransferase pathway, aspartate => lysine (M00527)
- Valine/isoleucine biosynthesis, pyruvate => valine / 2-oxobutanoate => isoleucine (M00019)
- Serine biosynthesis, glycerate-3P => serine (M00020)
- Cysteine biosynthesis, serine => cysteine (M00021)
- Shikimate pathway, phosphoenolpyruvate + erythrose-4P => chorismate (M00022)
- Tryptophan biosynthesis, chorismate => tryptophan (M00023)
- Histidine biosynthesis, PRPP => histidine (M00026)
- Ornithine biosynthesis, glutamate => ornithine (M00028)
- Tyrosine biosynthesis, chorismate => arogenate => tyrosine (M00040)
- Citrate cycle, first carbon oxidation, oxaloacetate => 2-oxoglutarate (M00010)
- Glycolysis, core module involving three-carbon compounds (M00002)
- PRPP biosynthesis, ribose-5P => PRPP (M00005)
- Pentose phosphate pathway, non-oxidative phase, fructose-6P => ribose-5P (M00007)
- Proline biosynthesis, glutamate => proline (M00015)
- Methionine biosynthesis, aspartate => homoserine => methionine (M00017)
- Threonine biosynthesis, aspartate => homoserine => threonine (M00018)
- Isoleucine biosynthesis, threonine => 2-oxobutanoate => isoleucine (M00570)
- Leucine biosynthesis, 2-oxoisovalerate => 2-oxoisocaproate (M00432)
- Arginine biosynthesis, ornithine => arginine (M00844)
- Phenylalanine biosynthesis, chorismate => arogenate => phenylalanine (M00910)
